Inositol phosphate metabolism in Pasteurella multocida (strain Pm70)
Subsystem of Path2Models BMID000000141676, a genome-scale metabolic model of Pasteurella multocida (strain Pm70). It holds 4 reactions and 3 genes.
The model assigns no subsystems; reactions are grouped by the KEGG pathway of their KEGG reaction, so a group may be only a fragment of its pathway. Arrows are two-way because the pipeline did not curate directions.

1. D-glyceraldehyde-3-phosphate aldose-ketose-isomerase, EC 5.3.1.1
   glycerone phosphate <-> D-glyceraldehyde 3-phosphate  (intracellular)
   Genes: PM1311 or PM1640

2. 1D-myo-Inositol 3-phosphate phosphohydrolase, EC 3.1.3.25
   H2O + 1D-myo-inositol 3-phosphate(2-) <-> myo-inositol + phosphate  (intracellular)
   Genes: PM0315

3. 1D-myo-Inositol 4-phosphate phosphohydrolase, EC 3.1.3.25
   H2O + 1D-myo-inositol 4-phosphate(2-) <-> myo-inositol + phosphate  (intracellular)
   Genes: PM0315

4. 1D-myo-Inositol 1-phosphate phosphohydrolase, EC 3.1.3.25
   H2O + 1D-myo-inositol 1-phosphate(2-) <-> myo-inositol + phosphate  (intracellular)
   Genes: PM0315

Genes: PM1311, PM1640, PM0315